480.269 (emmamglass/ProbioticsAndWomensHealth): Aminobenzoate degradation
Organism: Moraxella catarrhalis
3 reactions and 4 genes.
The model file names no subsystems; reactions are grouped by the subsystem or pathway that their identifiers have in BiGG, VMH, KEGG or MetaCyc, so a group may be only a fragment of its pathway.
Identifiers like lagg:B0E33_10030 are KEGG genes, often of other species, which seem to stand in for this genome's matching genes.

1. Acylamide aminohydrolase (rxn03869_c), EC 3.5.1.4
   Benzamide + H2O => Benzoate + NH3  (cytosol)
   Genes: lagg:B0E33_10030 or vei:Veis_0353

2. Nitrile aminohydrolase (rxn03870_c), EC 3.5.5.1
   Cyanobenzene + 2 H2O <=> NH3 + Benzoate  (cytosol)
   Genes: amc:MADE_1001325

3. vanillin:NAD oxidoreductase (rxn03969_c), EC 1.2.1.67
   Vanillin + H2O + NAD <=> Vanillate + NADH + 2 H+  (cytosol)
   Genes: pstg:E8M01_18255

Genes: lagg:B0E33_10030, vei:Veis_0353, amc:MADE_1001325, pstg:E8M01_18255